Lactobacillus plantarum strain Nizo2263 (Tjmoutinho/Lactobacillus): Glutathione metabolism
Organism: Lactiplantibacillus plantarum
5 reactions and 5 genes.
The model file names no subsystems; reactions are grouped by the subsystem or pathway that their identifiers have in BiGG, VMH, KEGG or MetaCyc, so a group may be only a fragment of its pathway.

reaction | equation | compartment | EC | gene rule | PMID
L-cysteinylglycine dipeptidase | H2O + Cys-Gly ⇌ Glycine + L-Cysteine | cytosol | 3.4.11.1, 3.4.11.2, 3.4.11.23 | 1590_._237_._peg_._1776 or 1590_._237_._peg_._2440 | -
gamma-L-Glutamyl-L-cysteine:glycine ligase (ADP-forming) | ATP + Glycine + gamma-Glutamylcysteine → ADP + Phosphate + GSH + H+ | cytosol | 6.3.2.3 | 1590_._237_._peg_._769 | -
Glutathione:hydrogen-peroxide oxidoreductase | H2O2 + 2 GSH → 2 H2O + Oxidized glutathione | cytosol | 1.11.1.9 | 1590_._237_._peg_._1801 or 1590_._237_._peg_._1801 | -
Thiosulfate:thiol sulfurtransferase | 2 GSH + H2S2O3 ⇌ H+ + Sulfite + Oxidized glutathione + H2S | cytosol | 2.8.1.3 | 1590_._237_._peg_._24 | -
L-Glutamate:L-cysteine gamma-ligase (ADP-forming) | ATP + L-Glutamate + L-Cysteine → ADP + Phosphate + H+ + gamma-Glutamylcysteine | cytosol | 6.3.2.2 | 1590_._237_._peg_._769 | -